Complex Alcohol Metabolism in Saccharomyces cerevisiae S288C
Subsystem of Results_151012_glucose_0.25_iMM904_NADcorrected_1127_FTHFLm_g_m_n_c (tlawrence3/Tasmanian-Devil), a genome-scale metabolic model of Saccharomyces cerevisiae S288C. It holds 21 reactions and 17 genes.
The model file names no subsystems; reactions are grouped by the subsystem or pathway that their identifiers have in BiGG, VMH, KEGG or MetaCyc, so a group may be only a fragment of its pathway.

- 3 Methyl 2 oxobutanoate => 2_methylpropanal + CO2 in the cytosol. 3 Methyl 2 oxobutanoate decarboxylase (EC 4.1.1.72), encoded by PDC5 [YLR134W] or PDC1 [YLR044C] or (PDC6 [YGR087C] and PDC6 [YGR087C]).
- 2_methylpropanal => isobutyl_alcohol in the cytosol. Aldehyde dehydrogenase  isobutyl alcohol  NAD (EC 1.1.1.1), encoded by ADH4 [YGL256W] or ADH5 [YBR145W] or SFA1 [YDL168W] or ADH1 [YOL086C] or ADH2 [YMR303C].
- Acetyl_CoA + isobutyl_alcohol => Coenzyme_A + isobutyl_acetate in the cytosol. Alcohol Acetyltransferase  isobutyl alcohol, encoded by ATF1 [YOR377W] or ATF2 [YGR177C].
- isobutyl_acetate => Acetate + isobutyl_alcohol in the cytosol. Isobutyl acetate hydrolyzing esterase (EC 3.1), encoded by IAH1 [YOR126C].
- S 3 Methyl 2 oxopentanoate => 2_methylbutyraldehyde + CO2 in the cytosol. 3 Methyl 2 oxopentanoate decarboxylase (EC 4.1.1.72), encoded by PDC1 [YLR044C] or THI3 [YDL080C] or PDC5 [YLR134W] or PDC6 [YGR087C] or ARO10 [YDR380W].
- 2_methylbutyraldehyde => 2 methyl 1 butanol in the cytosol. Aldehyde dehydrogenase  2 methylbutanol  NAD (EC 1.1.1.1, 1.1.1.2), encoded by ADH5 [YBR145W] or ADH2 [YMR303C] or SFA1 [YDL168W] or ADH4 [YGL256W] or ADH1 [YOL086C].
- 2 methyl 1 butanol + Acetyl_CoA => 2 methylbutyl acetate + Coenzyme_A in the cytosol. Alcohol Acetyltransferase  2 methylbutanol, encoded by ATF1 [YOR377W] or ATF2 [YGR177C].
- 2_methylbutyraldehyde => 2 methyl 1 butanol in the cytosol. Aldehyde dehydrogenase  2 methylbutanol  NADP (EC 1.1.1.2, 1.1.1.21), encoded by YPR1 [YDR368W] or ADH6 [YMR318C] or CSG2 [YBR036C].
- 2_methylbutyraldehyde => 2 methyl 1 butanol in the mitochondrion. Aldehyde dehydrogenase  2 methylbutanol  NAD   mitochondrial (EC 1.1.1.1, 1.1.1.2), encoded by ADH3 [YMR083W].
- 2_methylpropanal => isobutyl_alcohol in the mitochondrion. Aldehyde dehydrogenase  isobutyl alcohol  NAD   mitochondrial (EC 1.1.1.1), encoded by ADH3 [YMR083W].
- 3_Methylbutanal => Isoamyl_alcohol in the cytosol. Aldehyde dehydrogenase  isoamyl alcohol  NAD (EC 1.1.1.1, 1.1.1.265), encoded by SFA1 [YDL168W] or ADH4 [YGL256W] or ADH2 [YMR303C] or ADH1 [YOL086C] or ADH5 [YBR145W].
- Acetyl_CoA + Isoamyl_alcohol => Coenzyme_A + isoamyl_acetate in the cytosol. Alcohol Acetyltransferase  isoamyl alcohol (EC 2.3.1.84), encoded by ATF1 [YOR377W] or ATF2 [YGR177C].
- isoamyl_acetate => Acetate + Isoamyl_alcohol in the cytosol. Isoamyl acetate hydrolyzing esterase (EC 3.1), encoded by IAH1 [YOR126C].
- 3_Methylbutanal => Isoamyl_alcohol in the mitochondrion. Aldehyde dehydrogenase  isoamyl alcohol  NAD   mitochondrial (EC 1.1.1.1, 1.1.1.265), encoded by ADH3 [YMR083W].
- Phenylacetaldehyde => 2_phenylethanol in the cytosol. Aldehyde dehydrogenase  2 phenylethanol  NAD (EC 1.1.1.1, 1.1.1.90), encoded by ADH4 [YGL256W] or ADH2 [YMR303C] or SFA1 [YDL168W] or ADH1 [YOL086C] or ADH5 [YBR145W].
- 2_phenylethanol + Acetyl_CoA => Coenzyme_A + Phenethyl_acetate in the cytosol. Alcohol Acetyltransferase  Phenylethanol alcohol (EC 2.3.1.224), encoded by ATF1 [YOR377W] or ATF2 [YGR177C].
- Phenylacetaldehyde => 2_phenylethanol in the mitochondrion. Aldehyde dehydrogenase  2 phenylethanol  NAD   mitochondrial (EC 1.1.1.1, 1.1.1.90), encoded by ADH3 [YMR083W].
- Indole 3 acetaldehyde => Indole 3 ethanol in the cytosol. Aldehyde dehydrogenase  tryptophol  NAD (EC 1.1.1.190), encoded by ADH4 [YGL256W] or SFA1 [YDL168W] or ADH2 [YMR303C] or ADH5 [YBR145W] or ADH1 [YOL086C].
- Indole 3 acetaldehyde => Indole 3 ethanol in the mitochondrion. Aldehyde dehydrogenase  tryptophol  NAD   mitochondrial (EC 1.1.1.190), encoded by ADH3 [YMR083W].
- Acetic_ester => Acetate + Ethanol in the cytosol. Ethyl acetate hydrolyzing esterase, encoded by IAH1 [YOR126C].
- Acetyl_CoA + Ethanol => Acetic_ester + Coenzyme_A in the cytosol. Alcohol Acetyltransferase  ethanol, encoded by ATF1 [YOR377W] or ATF2 [YGR177C].